EMBL GEMs Bacillus pseudomycoides DSM 12442, a genome-scale metabolic model of Bacillus pseudomycoides DSM 12442: subsystems with one or two reactions
The model file names no subsystems; reactions are grouped by the subsystem or pathway that their identifiers have in BiGG, VMH, KEGG or MetaCyc, so a group may be only a fragment of its pathway.

Ubiquinone and other terpenoid-quinone biosynthesis
1. 2 succinyl 6 hydroxy 2 4 cyclohexadiene 1 carboxylate synthase, EC 2.2.1.9, 2.5.1.64, 4.1.1.71
   2-Oxoglutarate + H+ + Isochorismate => 2-Succinyl-6-hydroxy-2,4-cyclohexadiene-1-carboxylate + CO2 + Pyruvate  (cytosol)
   Genes: menD

PHAs Metabolism
1. 3 Hydroxyacyl ACPCoA Transacylase
   (R)-3-Hydroxyoctanoyl-[acyl-carrier protein] + CoA <=> Acyl carrier protein + (R)-Hydroxyoctanoyl-CoA  (cytosol)
2. 3R  3 Hydroxyacyl CoANADP oxidoreductase, EC 1.1.1.36
   3-Oxooctanoyl-CoA + H+ + NADPH <=> NADP+ + (R)-Hydroxyoctanoyl-CoA  (cytosol)

Benzoate degradation
1. 3-oxoadipyl-CoA thiolase, EC 2.3.1.174
   CoA + 3-Oxoadipyl-CoA => Acetyl-CoA + Succinyl-CoA  (cytosol)
   Genes: BPMYX0001_RS17010 or BPMYX0001_RS20255

Carbohydrate Metabolism
1. Acetolactate decarboxylase, EC 4.1.1.5
   (S)-2-Acetolactate + H+ => CO2 + R Acetoin  (cytosol)
   Genes: budA

Vitamins & Cofactor Biosynthesis
1. [acyl-carrier-protein] phosphodiesterase, EC 3.1.4.14
   Acyl carrier protein + H2O => Apoprotein + H+ + Pantetheine 4'-phosphate  (cytosol)
   Genes: BPMYX0001_RS09850 or BPMYX0001_RS23640

Propanoate metabolism
1. Acetyl-CoA synthase (propionate), EC 6.2.1.17
   ATP + CoA + Propionate (n-C3:0) => AMP + Propanoyl-CoA + Diphosphate  (cytosol)
   Genes: acsA or BPMYX0001_RS10820
2. Propionyl-CoA carboxylase, EC 6.4.1.3
   ATP + Bicarbonate + Propanoyl-CoA => ADP + H+ + (S)-Methylmalonyl-CoA + Phosphate  (cytosol)
   Genes: BPMYX0001_RS10825

Alternate Carbon, Butanediol Metabolism
1. Acetoin dehydrogenase
   CoA + NAD+ + R Acetoin => Acetaldehyde + Acetyl-CoA + H+ + NADH  (cytosol)
   Genes: BPMYX0001_RS19455 and BPMYX0001_RS19460 and BPMYX0001_RS19450

Coenzymes and prosthetic groups
1. 4 amino 5 hydroxymethyl 2 methylpyrimidine synthetase
   5-amino-1-(5-phospho-D-ribosyl)imidazole + H2O => 4-Amino-5-hydroxymethyl-2-methylpyrimidine + Glycolaldehyde + 0.5 O2 + Phosphate  (cytosol)
   Genes: thiC
2. Biotin synthase, EC 2.8.1.6
   Dethiobiotin + 2 Sulfur => Biotin + H+ + Hydrogen sulfide  (cytosol)
   Genes: bioB

Purine metabolism (De novo)
1. Phosphoribosylaminoimidazole carboxylase  ATP dependent
   5-amino-1-(5-phospho-D-ribosyl)imidazole + ATP + CO2 + H2O => 5-amino-1-(5-phospho-D-ribosyl)imidazole-4-carboxylate + ADP + 2 H+ + Phosphate  (cytosol)
   Genes: purE and purK

Stickland Reaction
1. D-alanine transaminase, EC 2.6.1.21
   2-Oxoglutarate + D-Alanine <=> D-Glutamate + Pyruvate  (cytosol)
   Genes: BPMYX0001_RS27785

Redox Metabolism
1. Aldehyde dehydrogenase  formaldehyde  NAD, EC 1.2.1.46
   Formaldehyde + H2O + NAD+ => Formate + 2 H+ + NADH  (cytosol)
   Genes: BPMYX0001_RS14420 or BPMYX0001_RS03815

Tryptophan metabolism
1. Aldehyde dehydrogenase (indole-3-acetaldehyde, NAD), EC 1.2.1.3
   H2O + NAD+ + Indole 3 acetaldehyde => 2 H+ + NADH + Indole 3 acetate  (cytosol)
   Genes: BPMYX0001_RS05855

Phenylalanine, tyrosine and tryptophan biosynthesis
1. Anthranilate synthase 2, EC 4.1.3.27
   Chorismate + Ammonium => Anthranilate + H+ + H2O + Pyruvate  (cytosol)
   Genes: trpE and BPMYX0001_RS05540

Sulfur metabolism
1. Adenosine 5'-phosphosulfate reductase;, EC 1.8.4.10
   Adenosine 5'-phosphosulfate + Reduced thioredoxin => AMP + 2 H+ + Sulfite + Oxidized thioredoxin  (cytosol)
   Genes: BPMYX0001_RS06525
2. Thiosulfate Reductase, EC 2.8.1.3
   2 Reduced glutathione + Thiosulfate <=> Oxidized glutathione + Hydrogen sulfide + Sulfite  (cytosol)

ATP-driven transport
1. L-arginine transport via ABC system, EC 3.6.3.21
   ATP [cytosol] + H2O [cytosol] + L-Arginine [extracellular space] => ADP [cytosol] + L-Arginine [cytosol] + H+ [cytosol] + Phosphate [cytosol]
   Genes: BPMYX0001_RS17660 and BPMYX0001_RS17655 and BPMYX0001_RS17650

ARG transport
1. Arginine/ornithine antiporter
   Ornithine [cytosol] + L-Arginine [extracellular space] <=> L-Arginine [cytosol] + Ornithine [extracellular space]
   Genes: arcD

Alternate Carbon and Nitrogen source, Amines and Polyamines Metabolism
1. Betaine-aldehyde dehydrogenase, EC 1.2.1.8
   Betaine aldehyde + H2O + NADP+ => Glycine betaine + 2 H+ + NADPH  (cytosol)
   Genes: BPMYX0001_RS06205
2. CHOLINE-SULFATASE-RXN, EC 3.1.6.6
   H2O + Choline sulfate => Choline + H+ + Sulfate  (cytosol)
   Genes: BPMYX0001_RS05670

Aromatic Compound degradation
1. Benzaldehyde dehydrogenase, EC 1.2.1.29
   H2O + NAD+ + Benzaldehyde => 2 H+ + NADH + Benzoate  (cytosol)
   Genes: BPMYX0001_RS03815

Aromatic Compounds Degradation, Toluene Pathway
1. Catechol 2 3 dioxygenase, EC 1.13.11.2
   O2 + Catechol => 2-Hydroxymuconate semialdehyde  (cytosol)
2. 2 hydroxymuconic semi aldehyde, EC 3.7.1.9
   H2O + 2-Hydroxymuconate semialdehyde => Formate + 2 H+ + 2-Oxopent-4-enoate  (cytosol)
   Genes: BPMYX0001_RS09745

Other Amino Acid Metabolism
1. Choline dehydrogenase, EC 1.1.1.1
   Choline + NAD+ => Betaine aldehyde + H+ + NADH  (cytosol)
2. D amino acid oxidase, EC 1.4.3.3
   D-Alanine + H2O + O2 => Hydrogen peroxide + Ammonium + Pyruvate  (cytosol)
   Genes: thiO

Folate biosynthesis
1. Dihydroneopterin aldolase
   Dihydroneopterin => Glycolaldehyde + 2 Amino 4 hydroxy 6 hydroxymethyl 7 8 dihydropteridine  (cytosol)
   Genes: folB

UTP/CTP de novo Synthesis
1. DHORD3, EC 1.3.3.1
   (S)-Dihydroorotate + Menaquinone 6 <=> Orotate + Menaquinol 6  (cytosol)

Riboflavin metabolism
1. GTP cyclohydrolase II
   GTP + 3 H2O => Formate + 2 H+ + Diphosphate + 2 5 Diamino 6 hydroxy 4 5 phosphoribosylamino pyrimidine  (cytosol)
   Genes: BPMYX0001_RS17460
2. Diaminohydroxyphosphoribosylaminopyrimidine deaminase
   H+ + H2O + 2 5 Diamino 6 hydroxy 4 5 phosphoribosylamino pyrimidine => 5-Amino-6-(5'-phosphoribosylamino)uracil + Ammonium  (cytosol)
   Genes: ribD

Tetrahydrobiopterin
1. 6,7-dihydropteridine reductase, EC 1.5.1.34
   H+ + NADH + 6,7-Dihydrobiopterin => NAD+ + Tetrahydrobiopterin  (cytosol)
   Genes: BPMYX0001_RS12515

Fatty Acid Metabolism
1. PLIPA1E160, EC 3.1.1.32
   H2O + Phosphatidylethanolamine (dihexadecanoyl, n-C16:0) => 2-Acyl-sn-glycero-3-phosphoethanolamine (n-C16:0) + H+ + Hexadecanoate (n-C16:0)  (cytosol)
2. Fatty acid oxidation (n-C16:0)
   ATP + 8 CoA + 7 FAD + 7 H2O + Hexadecanoate (n-C16:0) + 7 NAD+ => 8 Acetyl-CoA + AMP + 7 FADH2 + 7 H+ + 7 NADH + Diphosphate  (cytosol)

Fructose and mannose metabolism
1. D Fructose 1 phosphate D glyceraldehyde 3 phosphate lyase, EC 4.1.2.13
   D-Fructose 1-phosphate <=> Dihydroxyacetone phosphate + D-Glyceraldehyde  (cytosol)
   Genes: lsrF or BPMYX0001_RS23270
2. Mannose 1 phosphate guanylyltransferase, EC 2.7.7.13
   GTP + H+ + D-Mannose 1-phosphate => GDP-D-mannose + Diphosphate  (cytosol)
   Genes: BPMYX0001_RS18535 or BPMYX0001_RS22680

Methane metabolism
1. Formate dehydrogenase, EC 1.2.1.2
   Formate + NAD+ => CO2 + NADH  (cytosol)
   Genes: fdhD and fdhF

Phosphate and sulfur
1. FMN dependent monooxygenase  hexanesulfonate
   O2 + Flavin mononucleotide reduced + Hexanesulfonate => FMN + H+ + H2O + Sulfite + Hexanal  (cytosol)
2. FMN dependent monooxygenase  taurine
   O2 + Taurine + Flavin mononucleotide reduced => FMN + H+ + H2O + Sulfite + Aminoacetaldehyde  (cytosol)

Energy Metabolism
1. Quinon:iron(III) oxidoreductase
   2 Fe3+ [extracellular space] + Ubiquinol [cytosol] => 2 Fe2+ [extracellular space] + 2 H+ [extracellular space] + Ubiquinone [cytosol]

Photosynthesis
1. Ferredoxin---NADP+ reductase, EC 1.18.1.2
   H+ + NADP+ + 2 Reduced ferredoxin <=> NADPH + 2 Oxidized ferredoxin  (cytosol)

Respiratory chain
1. FRDO, EC 1.18.1.2
   NADP+ + Reduced ferredoxin <=> H+ + NADPH + Oxidized ferredoxin  (cytosol)
2. NADPHQR
   H+ + NADPH + Menaquinone 6 => NADP+ + Menaquinol 6  (cytosol)
   Genes: BPMYX0001_RS03740

Galactose metabolism
1. Galactose 1 phosphate uridylyltransferase, EC 2.7.7.64
   Alpha-D-Galactose 1-phosphate + H+ + UTP <=> Diphosphate + UDPgalactose  (cytosol)
   Genes: galT

One carbon pool by folate
1. Glycine cleavage complex, EC 2.1.2.10
   5,6,7,8-Tetrahydrofolate + S Aminomethyldihydrolipoylprotein => 5,10-Methylenetetrahydrofolate + Ammonium + Dihydrolipolprotein  (cytosol)
   Genes: gcvT or (gcvT and gcvH)

Nitrite metabolism
1. Hydroxylamine reductase, EC 1.7.99.1
   2 H+ + NADH + Hydroxylamine => H2O + NAD+ + Ammonium  (cytosol)
   Genes: hcp

Terpenoid backbone biosynthesis
1. Hydroxymethylglutaryl-CoA lyase, EC 4.1.3.4
   Hydroxymethylglutaryl CoA => Acetoacetate + Acetyl-CoA  (cytosol)
   Genes: BPMYX0001_RS10835

Central Metabolism
1. Isobutyryl-CoA mutase, EC 5.4.99.13
   Butanoyl-CoA <=> Isobutyryl-CoA  (cytosol)
2. Inositol 2-dehydrogenase, EC 1.1.1.18
   Myo-Inositol + NAD+ => H+ + NADH + 2-Inosose  (cytosol)
   Genes: BPMYX0001_RS19440

Fatty acid elongation
1. B-ketoacyl synthetase (palmitate, n-C16:0), EC 2.3.1.85
   Acetyl-CoA + 20 H+ + 7 Malonyl-CoA + 14 NADPH => 7 CO2 + 8 CoA + 6 H2O + Hexadecanoate (n-C16:0) + 14 NADP+  (cytosol)
   Genes: (BPMYX0001_RS02505 and fabF) or (fabF and fabD and fabI and BPMYX0001_RS12065 and fabG)

Starch and sucrose metabolism
1. Alpha glucosidase, EC 3.2.1.20
   H2O + Maltose => 2 D-Glucose  (cytosol)
   Genes: BPMYX0001_RS16960 or BPMYX0001_RS01665

Inositol phosphate metabolism
1. Myo Inositol 1 phosphate synthase, EC 5.5.1.4
   D-Glucose 6-phosphate => 1D-myo-Inositol 1-phosphate  (cytosol)

1 2 Propanediol Catabolism
1. Methylmalonate-semialdehyde dehydrogenase (propanol), EC 1.2.1.87
   CoA + NAD+ + Propanal <=> H+ + NADH + Propanoyl-CoA  (cytosol)
   Genes: BPMYX0001_RS10400

Inositol Metabolism
1. Methylmalonate-semialdehyde dehydrogenase (malonic semialdehyde), EC 1.2.1.27
   CoA + Malonate semialdehyde + NAD+ => Acetyl-CoA + CO2 + NADH  (cytosol)
   Genes: BPMYX0001_RS10400

Wood Ljungadhl Pathway
1. 5,10-methylenetetrahydrofolate reductase (Ferredoxin) Electron bifurcating
   H+ + 5,10-Methylenetetrahydrofolate + 2 NADH + Ferredoxin (oxidized form 4:2) <=> 5-Methyltetrahydrofolate + 2 NAD+ + Ferredoxin (reduced form 4:2)  (cytosol)

Nicotinate and nicotinamide metabolism
1. NAPRTase, EC 2.4.2.11
   H+ + Nicotinate + 5-Phospho-alpha-D-ribose 1-diphosphate => Nicotinate D-ribonucleotide + Diphosphate  (cytosol)
   Genes: BPMYX0001_RS02690

Other
1. Ammomnium proton dissociation
   H+ + Ammonia <=> Ammonium  (cytosol)
   Genes: none (spontaneous)

Biomass and maintenance functions
1. Nucleoside-triphosphatase (ATP), EC 3.6.4.9
   ATP + H2O => ADP + H+ + Phosphate  (cytosol)
   Genes: rsgA or dnaK or BPMYX0001_RS29170 or ftsH
2. ATP maintenance requirement, EC 3.6.1.15, 3.6.1.3, 3.6.1.5
   ATP + H2O => ADP + H+ + Phosphate  (cytosol)
   Genes: none (spontaneous)

Nitrate Reduction Pathway
1. Nitrite Reductase (hydroxylamine forming)
   5 H+ + Nitrite + 2 Ferredoxin (reduced form 4:2) => H2O + 2 Ferredoxin (oxidized form 4:2) + Hydroxylamine  (cytosol)

TCA cycle
1. 2-oxoglutarate synthase (rev), EC 1.2.7.3
   2-Oxoglutarate + CoA + H+ + Oxidized ferredoxin => CO2 + Succinyl-CoA + Reduced ferredoxin  (cytosol)
   Genes: BPMYX0001_RS15475 and BPMYX0001_RS15480
2. Pyruvate carboxylase, EC 6.4.1.1
   ATP + Bicarbonate + Pyruvate => ADP + H+ + Oxaloacetate + Phosphate  (cytosol)
   Genes: BPMYX0001_RS10840 or pyc or BPMYX0001_RS14525 or (BPMYX0001_RS10840 and BPMYX0001_RS10845)

Photorespiration/Glyoxylate Degredation
1. Oxalate decarboxylase, EC 4.1.1.2
   H+ + Oxalate => CO2 + Formate  (cytosol)
   Genes: WP_006094383.1

Homogentisate Pathway
1. L-Phenylalanine,tetrahydrobiopterin:oxygen oxidoreductase (4-hydroxylating) Phenylalanine, tyrosine and tryptophan biosynthesis EC:1.14.16.1
   O2 + L-Phenylalanine + Tetrahydrobiopterin => H2O + L-Tyrosine + 6,7-Dihydrobiopterin  (cytosol)
   Genes: BPMYX0001_RS18120

Respiration
1. Polyphosphate kinase
   ATP + Diphosphate => ADP + Inorganic triphosphate  (cytosol)
   Genes: BPMYX0001_RS08010 or BPMYX0001_RS16855
2. Polyphosphate kinase
   ATP + Phosphate => ADP + Diphosphate  (cytosol)
   Genes: BPMYX0001_RS08010

Vitamins and Cofactor Biosynthesis
1. Phosphopantothenate-cysteine ligase, EC 6.3.2.5
   D-4'-Phosphopantothenate + CTP + L-Cysteine => N-((R)-4-Phosphopantothenoyl)-L-cysteine + CDP + H+ + Phosphate  (cytosol)
   Genes: coaBC

Putative Transporters
1. 3-phenylpropionate transport via proton symport, reversible
   H+ [extracellular space] + Phenylpropanoate [extracellular space] <=> H+ [cytosol] + Phenylpropanoate [cytosol]

Starch metabolism
1. Pullulane hydrolysis by alpha-1,6 pullulanase and ?
   399 H2O + Pullulan (n=1200 repeat units, alpha-1,4 and alph-1,6 bounds) => 400 Maltotriose  (extracellular space)
   Genes: pulA

Pentose and glucuronate interconversions
1. Ribitol transport in via proton symporter
   H+ [extracellular space] + Ribitol [extracellular space] => H+ [cytosol] + Ribitol [cytosol]
2. Ribitol dehydrogenase, EC 1.1.1.56
   NAD+ + Ribitol <=> H+ + NADH + D-Ribulose  (cytosol)
   Genes: BPMYX0001_RS17570

Nucleotides
1. Sulfate adenylyltransferase, EC 2.7.7.4
   ATP + H+ + Sulfate => Adenosine 5'-phosphosulfate + Diphosphate  (cytosol)
   Genes: sat

Glycogen and sucrose metabolism
1. Sucrose-phosphate phosphatase, EC 3.1.3.24
   H2O + Sucrose 6-phosphate => Phosphate + Sucrose  (cytosol)

Oxidoreduction of electron transfer metabolites
1. Succinyl-coA reductase (NADPH), EC 1.2.1.76
   H+ + NADPH + Succinyl-CoA <=> CoA + NADP+ + Succinic semialdehyde  (cytosol)
   Genes: BPMYX0001_RS01425

SUCC transport
1. Succinate transport via ABC system
   ATP [cytosol] + H2O [cytosol] + Succinate [extracellular space] => ADP [cytosol] + H+ [cytosol] + Phosphate [cytosol] + Succinate [cytosol]
   Genes: BPMYX0001_RS23870

FUM transport
1. Succinate:fumarate antiporter
   Succinate [cytosol] + Fumarate [extracellular space] <=> Fumarate [cytosol] + Succinate [extracellular space]
   Genes: BPMYX0001_RS02165

Lipopolysaccharide biosynthesis
1. DTDP-4-dehydrorhamnose reductase, EC 1.1.1.133
   DTDP-L-rhamnose + NADP+ <=> DTDP-4-dehydro-6-deoxy-L-mannose + H+ + NADPH  (cytosol)
   Genes: rfbD

Cofactor and Prosthetic Group Metabolism
1. Hydrogen peroxide reductase (thioredoxin), EC 1.11.1.16
   Hydrogen peroxide + Reduced thioredoxin => 2 H2O + Oxidized thioredoxin  (cytosol)
   Genes: (bcp and BPMYX0001_RS10155) or (bcp and BPMYX0001_RS21675) or (BPMYX0001_RS16785 and BPMYX0001_RS20235) or (BPMYX0001_RS16785 and BPMYX0001_RS10155)

Glycine, serine, alanine, and threonine metabolism
1. L-allo-Threonine Aldolase, EC 4.1.2.5
   L-Allo-threonine => Acetaldehyde + Glycine  (cytosol)
   Genes: ltaE
2. Threonine aldolase, EC 4.1.2.5
   L-Threonine => Acetaldehyde + Glycine  (cytosol)
   Genes: ltaE

Thiamine metabolism
1. Thiaminase, EC 3.5.99.2
   H2O + Thiamin => 4-Amino-5-hydroxymethyl-2-methylpyrimidine + 4-Methyl-5-(2-hydroxyethyl)-thiazole + H+  (cytosol)
   Genes: tenA or tenA

Aminosugar metabolism
1. UDP-N-acetyl-D-glucosamine 2-epimerase (Hydrolysis), EC 5.1.3.7
   H2O + UDP-N-acetyl-D-glucosamine => N-Acetyl-D-mannosamine + H+ + UDP  (cytosol)
   Genes: wecB